Cysteine and methionine metabolism in Phocaeicola vulgatus
Subsystem of 821.0 (lanl/friendlyNets), a genome-scale metabolic model of Phocaeicola vulgatus. It holds 14 reactions and 15 genes.
The model file names no subsystems; reactions are grouped by the subsystem or pathway that their identifiers have in BiGG, VMH, KEGG or MetaCyc, so a group may be only a fragment of its pathway.

1. acetyl-CoA:L-serine O-acetyltransferase (rxn00423_c0), EC 2.3.1.30
   Acetyl-CoA + L-Serine → CoA + O-Acetyl-L-serine  (cytosol)
   Genes: QQY38904.1

2. O3-acetyl-L-serine:hydrogen-sulfide 2-amino-2-carboxyethyltransferase (rxn00649_c0), EC 2.5.1.47, 2.5.1.65
   H2S + O-Acetyl-L-serine → Acetate + L-Cysteine  (cytosol)
   Genes: QQY39578.1

3. L-Cysteine:2-oxoglutarate aminotransferase (rxn00647_c0), EC 2.6.1.1, 2.6.1.3
   2-Oxoglutarate + L-Cysteine ⇌ Mercaptopyruvate + L-Glutamate  (cytosol)
   Genes: QQY38722.1 or QQY39796.1 or QQY38095.1

4. O-Succinyl-L-homoserine succinate-lyase (adding cysteine) (rxn15395_c0), EC 2.5.1.48, 4.2.99.9
   L-Cysteine + O-Succinyl-L-homoserine ⇌ (2R)-2-azaniumyl-4-{[(2R)-2-azaniumyl-2-carboxylatoethyl]sulfanyl}butanoate + Succinate + H+  (cytosol)
   Genes: QQY37501.1 or QQY38611.1

5. Methylthioadenosine methylthioribohydrolase (rxn01021_c0), EC 3.2.2.16, 3.2.2.9
   5-Methylthioadenosine + H2O ⇌ Adenine + 5-Methylthio-D-ribose  (cytosol)
   Genes: QQY38729.1 and QQY38729.1

6. S-Adenosyl-L-homocysteine homocysteinylribohydrolase (rxn00143_c0), EC 3.2.2.9
   H2O + S-Adenosyl-homocysteine ⇌ Adenine + S-Ribosylhomocysteine  (cytosol)
   Genes: QQY38729.1

7. O-acetyl-L-homoserine:hydrogen sulfide S-(3-amino-3-carboxypropyl)transferase (rxn00952_c0), EC 2.5.1.49, 4.2.99.10
   H2S + O-Acetyl-L-homoserine → Acetate + Homocysteine  (cytosol)
   Genes: QQY37501.1 or QQY38611.1

8. 5-Methyltetrahydrofolate:L-homocysteine S-methyltransferase (rxn00693_c0), EC 2.1.1.13
   Homocysteine + 5-Methyltetrahydrofolate ⇌ L-Methionine + Tetrahydrofolate  (cytosol)
   Genes: QQY37293.1 or QQY37927.1 or QQY37670.1

9. ATP:L-methionine S-adenosyltransferase (rxn00126_c0), EC 2.5.1.6
   L-Methionine + H2O + ATP → Phosphate + PPi + S-Adenosyl-L-methionine + H+  (cytosol)
   Genes: QQY38989.1

10. L-methionine:oxidized-thioredoxin S-oxidoreductase (rxn06077_c0), EC 1.8.4.13, 1.8.4.14
   H2O + L-Methionine + trdox ⇌ L-Methionine S-oxide + trdrd  (cytosol)
   Genes: QQY36654.1 or QQY38139.1

11. O-acetyl-L-homoserine acetate-lyase (L-homocysteine forming) (rxn06078_c0)
   O-Acetyl-L-homoserine + H2S2O3 + trdrd → Acetate + H+ + Sulfite + Homocysteine + trdox  (cytosol)
   Genes: QQY37501.1 or QQY38611.1

12. Succinyl-CoA:L-homoserine O-succinyltransferase (rxn01304_c0), EC 2.3.1.46
   Succinyl-CoA + L-Homoserine → CoA + O-Succinyl-L-homoserine  (cytosol)
   Genes: QQY38114.1

13. O4-succinyl-L-homoserine:hydrogen sulfide S-(3-amino-3-carboxypropyl)transferase (rxn05957_c0), EC 2.5.1.-, 2.5.1.48
   O-Succinyl-L-homoserine + H2S → Succinate + Homocysteine  (cytosol)
   Genes: QQY37501.1 or QQY38611.1

14. S-Adenosyl-L-homocysteine hydrolase (rxn00141_c0), EC 3.3.1.1
   H2O + S-Adenosyl-homocysteine → Homocysteine + Adenosine  (cytosol)

Genes: QQY38904.1, QQY38729.1, QQY39578.1, QQY37501.1, QQY38611.1, QQY38989.1, QQY38722.1, QQY39796.1, QQY38095.1, QQY36654.1, QQY38139.1, QQY37293.1, QQY37927.1, QQY37670.1, QQY38114.1